Biotin metabolism in an organism or community that the file does not name
Subsystem of model_bm_6 (elifesciences-publications/Brugia_metabolic_network), a genome-scale metabolic model of an organism or community that the file does not name. It holds 6 reactions.
The model file names no subsystems; reactions are grouped by the subsystem or pathway that their identifiers have in BiGG, VMH, KEGG or MetaCyc, so a group may be only a fragment of its pathway.

1. malonyl-[acyl-carrier protein]-methyl-ester:malonyl-[acyl-carrier protein]  C-acyltransferase
   Malonyl-[acyl-carrier protein] + Malonyl-[acp] methyl ester -> CO2 + Acyl-carrier protein + 3-Ketoglutaryl-[acp] methyl ester  (compartment w)

2. 3-hydroxyglutaryl-[acp]-methyl-ester:NADP+ oxidoreductase
   NADPH + H+ + 3-Ketoglutaryl-[acp] methyl ester -> NADP+ + 3-Hydroxyglutaryl-[acp] methyl ester  (compartment w)

3. 3-hydroxyglutaryl-[acp]-methyl-ester hydro-lyase
   3-Hydroxyglutaryl-[acp] methyl ester -> H2O + Enoylglutaryl-[acp] methyl ester  (compartment w)

4. glutaryl-[acp]-methyl-ester:malonyl-[acyl-carrier protein] C-acyltransferase (decarboxylating)
   Malonyl-[acyl-carrier protein] + Glutaryl-[acp] methyl ester -> CO2 + Acyl-carrier protein + 3-Ketopimeloyl-[acp] methyl ester  (compartment w)

5. 3-hydroxypimeloyl-[acp]-methyl-ester:NADP+ oxidoreductase
   NADPH + H+ + 3-Ketopimeloyl-[acp] methyl ester -> NADP+ + 3-Hydroxypimeloyl-[acp] methyl ester  (compartment w)

6. 3-hydroxypimeloyl-[acp]-methyl-ester hydro-lyase
   3-Hydroxypimeloyl-[acp] methyl ester -> H2O + Enoylpimeloyl-[acp] methyl ester  (compartment w)